Path2Models BMID000000142588: Chlorocyclohexane and chlorobenzene degradation
Organism: Terriglobus roseus (strain DSM 18391 / NRRL B-41598 / KBS 63)
6 reactions and 5 genes.
The model assigns no subsystems; reactions are grouped by the KEGG pathway of their KEGG reaction, so a group may be only a fragment of its pathway. Arrows are two-way because the pipeline did not curate directions.

1. 4-carboxymethylenebut-2-en-4-olide lactonohydrolase, EC 3.1.1.45
   H2O + trans-dienelactone <=> H(+) + maleylacetate  (intracellular)
   Genes: Terro_0646 or Terro_1596 or Terro_1862 or Terro_3512 or Terro_3930

2. 4-Carboxymethylenebut-2-en-4-olide lactonohydrolase, EC 3.1.1.45
   H2O + 4-carboxylatomethylenebut-2-en-4-olide <=> H(+) + maleylacetate  (intracellular)
   Genes: Terro_0646 or Terro_1596 or Terro_1862 or Terro_3512 or Terro_3930

3. 4-carboxymethylenebut-2-en-4-olide lactonohydrolase, EC 3.1.1.45
   H2O + 2,5-dichloro-trans-dienelactone <=> H(+) + 2,5-dichloro-4-oxohex-2-enedioate(2-)  (intracellular)
   Genes: Terro_0646 or Terro_1596 or Terro_1862 or Terro_3512 or Terro_3930

4. R05511, EC 3.1.1.45
   H2O + cis-2-chloro-4-carboxylatomethylenebut-2-en-1,4-olide <=> H(+) + 2-chloromaleylacetate  (intracellular)
   Genes: Terro_0646 or Terro_1596 or Terro_1862 or Terro_3512 or Terro_3930

5. Protoanemonin lactonohydrolase, EC 3.1.1.45
   H2O + protoanemonin <=> H(+) + cis-Acetylacrylate  (intracellular)
   Genes: Terro_0646 or Terro_1596 or Terro_1862 or Terro_3512 or Terro_3930

6. 2,3,5-trichlorodienelactone lactonohydrolase, EC 3.1.1.45
   H2O + 2,3,5-Trichlorodienelactone <=> H(+) + 2,3,5-trichloromaleylacetic acid  (intracellular)
   Genes: Terro_0646 or Terro_1596 or Terro_1862 or Terro_3512 or Terro_3930